Lactobacillus crispatus strain UMNLC25 (Tjmoutinho/Lactobacillus): Reactions with no subsystem (part 2 of 2)
Organism: Lactobacillus crispatus
252 reactions and 180 genes.

125. Biuret amidohydrolase (rxn03848_c), EC 3.5.1.84
   H2O + H+ + Biuret <-> CO2 + NH3 + Urea  (cytosol)
   Genes: 47770__SBML_DOTXSBML_DOT__peg_._1905 or 47770__SBML_DOTXSBML_DOT__peg_._1986

126. Undecaprenyl-diphospho-N-acetylmuramoyl-(N-acetylglucosamine)- (rxn03406_c), EC 6.3.1.2
   ATP + NH3 + Undecaprenyl-diphospho-N-acetylmuramoyl-(N-acetylglucosamine)-L-alanyl-D-glutamyl-L-lysyl-D-alanyl-D-alanine -> ADP + Phosphate + H+ + Undecaprenyl-diphospho-N-acetylmuramoyl-(N-acetylglucosamine)-L-alanyl-D-glutaminyl-L-lysyl-D-alanyl-D-alanine  (cytosol)
   Genes: 47770__SBML_DOTXSBML_DOT__peg_._1638

127. guanylate kinase (GMP:dATP) (rxn09562_c)
   H+ + dATP + GMP <-> GDP + dADP  (cytosol)
   Genes: 47770__SBML_DOTXSBML_DOT__peg_._1523

128. rxn03282 (rxn03282_c), EC 1.1.1.1
   NAD + 5beta-Cholestane-3alpha,7alpha,26-triol <-> NADH + H+ + 3alpha,7alpha-Dihydroxy-5beta-cholestan-26-al  (cytosol)
   Genes: 47770__SBML_DOTXSBML_DOT__peg_._1374

129. Isomaltose 6-alpha-D-glucanohydrolase (rxn01259_c), EC 3.2.1.10
   H2O + Brachiose -> 2 D-Glucose  (cytosol)
   Genes: 47770__SBML_DOTXSBML_DOT__peg_._814

130. RNA transcription (rxn13784_c)
   -> RNA transcription  (cytosol)
   Genes: 47770__SBML_DOTXSBML_DOT__peg_._1023 and 47770__SBML_DOTXSBML_DOT__peg_._1055 and 47770__SBML_DOTXSBML_DOT__peg_._1056 and 47770__SBML_DOTXSBML_DOT__peg_._1346 and 47770__SBML_DOTXSBML_DOT__peg_._1347 and 47770__SBML_DOTXSBML_DOT__peg_._1547 and 47770__SBML_DOTXSBML_DOT__peg_._1739 and 47770__SBML_DOTXSBML_DOT__peg_._202 and 47770__SBML_DOTXSBML_DOT__peg_._779

131. CDP-diacylglycerol synthetase (n-C12:0) (rxn08306_c), EC 2.7.7.41
   CTP + 1,2-didodecanoyl-sn-glycerol 3-phosphate <-> PPi + H+ + CDP-1,2-didodecanoylglycerol  (cytosol)
   Genes: 47770__SBML_DOTXSBML_DOT__peg_._1744

132. alpha-D-Hexose 1-phosphate 1,6-phosphomutase (rxn02379_c), EC 5.4.2.2
   alpha-D-Hexose 1-phosphate <-> alpha-D-Hexose 6-phosphate  (cytosol)
   Genes: 47770__SBML_DOTXSBML_DOT__peg_._817

133. formaldehyde:NAD+ oxidoreductase (mycothiol-formylating) (rxn03618_c), EC 1.2.1.-, 1.2.1.66
   NAD + Formaldehyde + Mycothiol <-> NADH + H+ + S-Formylmycothiol  (cytosol)
   Genes: 47770__SBML_DOTXSBML_DOT__peg_._2016

134. Acetyl-CoA:maltose O-acetyltransferase (rxn01133_c), EC 2.3.1.79
   Acetyl-CoA + Maltose -> CoA + Acetyl-maltose  (cytosol)
   Genes: 47770__SBML_DOTXSBML_DOT__peg_._271

135. aminopeptidase (rxn12643_c), EC 3.4.13.18
   H2O + Ala-Leu -> L-Alanine + L-Leucine  (cytosol)
   Genes: 47770__SBML_DOTXSBML_DOT__peg_._291 or 47770__SBML_DOTXSBML_DOT__peg_._1512

136. isotetradecanoyl-lipoteichoic acid synthesis (n=24), linked, unsubstituted (rxn10294_c), EC 2.7.8.12
   24 CDPglycerol + Diglucosyl-1,2 diisotetradecanoylglycerol <-> 24 CMP + 24 H+ + Isotetradecanoyllipoteichoic acid (n=24), linked, unsubstituted  (cytosol)
   Genes: 47770__SBML_DOTXSBML_DOT__peg_._231

137. isotetradecanoyl-lipoteichoic acid synthesis (n=24), unlinked, D-alanine substituted (rxn10321_c)
   24 ATP + 24 D-Alanine + Isotetradecanoyllipoteichoic acid (n=24), linked, unsubstituted -> 24 PPi + 24 AMP + 48 H+ + Isotetradecanoyllipoteichoic acid (n=24), linked, D-alanine substituted  (cytosol)
   Genes: 47770__SBML_DOTXSBML_DOT__peg_._703

138. isotetradecanoyl-lipoteichoic acid synthesis (n=24), linked, glucose substituted (rxn10303_c), EC 2.4.1.52
   24 UDP-glucose + Isotetradecanoyllipoteichoic acid (n=24), linked, unsubstituted <-> 24 UDP + Isotetradecanoyllipoteichoic acid (n=24), linked, glucose substituted  (cytosol)
   Genes: 47770__SBML_DOTXSBML_DOT__peg_._235

139. Secondary_alcohol:NAD+ oxidoreductase (rxn05872_c), EC 1.1.1.1
   NAD + Secondary alcohol <-> NADH + H+ + Ketone  (cytosol)
   Genes: 47770__SBML_DOTXSBML_DOT__peg_._1374

140. Protein biosynthesis (rxn13782_c)
   -> Protein biosynthesis  (cytosol)
   Genes: (47770__SBML_DOTXSBML_DOT__peg_._1036 or 47770__SBML_DOTXSBML_DOT__peg_._402) and 47770__SBML_DOTXSBML_DOT__peg_._1016 and 47770__SBML_DOTXSBML_DOT__peg_._1017 and 47770__SBML_DOTXSBML_DOT__peg_._1022 and 47770__SBML_DOTXSBML_DOT__peg_._1024 and 47770__SBML_DOTXSBML_DOT__peg_._1025 and 47770__SBML_DOTXSBML_DOT__peg_._1026 and 47770__SBML_DOTXSBML_DOT__peg_._1030 and 47770__SBML_DOTXSBML_DOT__peg_._1031 and 47770__SBML_DOTXSBML_DOT__peg_._1032 and 47770__SBML_DOTXSBML_DOT__peg_._1033 and 47770__SBML_DOTXSBML_DOT__peg_._1034 and 47770__SBML_DOTXSBML_DOT__peg_._1035 and 47770__SBML_DOTXSBML_DOT__peg_._1037 and 47770__SBML_DOTXSBML_DOT__peg_._1038 and 47770__SBML_DOTXSBML_DOT__peg_._1039 and 47770__SBML_DOTXSBML_DOT__peg_._1040 and 47770__SBML_DOTXSBML_DOT__peg_._1041 and 47770__SBML_DOTXSBML_DOT__peg_._1042 and 47770__SBML_DOTXSBML_DOT__peg_._1043 and 47770__SBML_DOTXSBML_DOT__peg_._1044 and 47770__SBML_DOTXSBML_DOT__peg_._1045 and 47770__SBML_DOTXSBML_DOT__peg_._1046 and 47770__SBML_DOTXSBML_DOT__peg_._1047 and 47770__SBML_DOTXSBML_DOT__peg_._1048 and 47770__SBML_DOTXSBML_DOT__peg_._1049 and 47770__SBML_DOTXSBML_DOT__peg_._1050 and 47770__SBML_DOTXSBML_DOT__peg_._1052 and 47770__SBML_DOTXSBML_DOT__peg_._1053 and 47770__SBML_DOTXSBML_DOT__peg_._1060 and 47770__SBML_DOTXSBML_DOT__peg_._1064 and 47770__SBML_DOTXSBML_DOT__peg_._1076 and 47770__SBML_DOTXSBML_DOT__peg_._1233 and 47770__SBML_DOTXSBML_DOT__peg_._1241 and 47770__SBML_DOTXSBML_DOT__peg_._1288 and 47770__SBML_DOTXSBML_DOT__peg_._1462 and 47770__SBML_DOTXSBML_DOT__peg_._1510 and 47770__SBML_DOTXSBML_DOT__peg_._1511 and 47770__SBML_DOTXSBML_DOT__peg_._1526 and 47770__SBML_DOTXSBML_DOT__peg_._1534 and 47770__SBML_DOTXSBML_DOT__peg_._1556 and 47770__SBML_DOTXSBML_DOT__peg_._1559 and 47770__SBML_DOTXSBML_DOT__peg_._1645 and 47770__SBML_DOTXSBML_DOT__peg_._1682 and 47770__SBML_DOTXSBML_DOT__peg_._1749 and 47770__SBML_DOTXSBML_DOT__peg_._177 and 47770__SBML_DOTXSBML_DOT__peg_._1877 and 47770__SBML_DOTXSBML_DOT__peg_._19 and 47770__SBML_DOTXSBML_DOT__peg_._1947 and 47770__SBML_DOTXSBML_DOT__peg_._1970 and 47770__SBML_DOTXSBML_DOT__peg_._1996 and 47770__SBML_DOTXSBML_DOT__peg_._1997 and 47770__SBML_DOTXSBML_DOT__peg_._204 and 47770__SBML_DOTXSBML_DOT__peg_._205 and 47770__SBML_DOTXSBML_DOT__peg_._2117 and 47770__SBML_DOTXSBML_DOT__peg_._221 and 47770__SBML_DOTXSBML_DOT__peg_._222 and 47770__SBML_DOTXSBML_DOT__peg_._223 and 47770__SBML_DOTXSBML_DOT__peg_._26 and 47770__SBML_DOTXSBML_DOT__peg_._449 and 47770__SBML_DOTXSBML_DOT__peg_._480 and 47770__SBML_DOTXSBML_DOT__peg_._481 and 47770__SBML_DOTXSBML_DOT__peg_._491 and 47770__SBML_DOTXSBML_DOT__peg_._501 and 47770__SBML_DOTXSBML_DOT__peg_._545 and 47770__SBML_DOTXSBML_DOT__peg_._578 and 47770__SBML_DOTXSBML_DOT__peg_._579 and 47770__SBML_DOTXSBML_DOT__peg_._605 and 47770__SBML_DOTXSBML_DOT__peg_._606 and 47770__SBML_DOTXSBML_DOT__peg_._667 and 47770__SBML_DOTXSBML_DOT__peg_._668 and 47770__SBML_DOTXSBML_DOT__peg_._780 and 47770__SBML_DOTXSBML_DOT__peg_._788 and 47770__SBML_DOTXSBML_DOT__peg_._790 and 47770__SBML_DOTXSBML_DOT__peg_._792

141. CDP-diacylglycerol synthetase (n-C16:1) (rxn08310_c), EC 2.7.7.41
   CTP + 1,2-dihexadec-9-enoyl-sn-glycerol 3-phosphate <-> PPi + H+ + CDP-1,2-dihexadec-9-enoylglycerol  (cytosol)
   Genes: 47770__SBML_DOTXSBML_DOT__peg_._1744

142. anteisopentadecanoyl-phosphatidate cytidylyltransferase (rxn10224_c), EC 2.7.7.41
   CTP + 1,2-dianteisopentadecanoyl-sn-glycerol 3-phosphate <-> PPi + H+ + CDP-1,2-dianteisopentadecanoylglycerol  (cytosol)
   Genes: 47770__SBML_DOTXSBML_DOT__peg_._1744

143. Maltodextrin glucosidase (dextrin) (rxn09989_c)
   5 H2O + Dextrin -> 6 D-Glucose  (cytosol)
   Genes: 47770__SBML_DOTXSBML_DOT__peg_._814

144. UDPglucosamine 4-epimerase (rxn02737_c), EC 5.1.3.16
   UDP-glucosamine <-> UDP-galactosamine  (cytosol)
   Genes: 47770__SBML_DOTXSBML_DOT__peg_._875

145. Arbutin 6-phosphate glucohydrolase (rxn08025_c), EC 3.2.1.86
   H2O + Arbutin-6P <-> D-glucose-6-phosphate + Quinol  (cytosol)
   Genes: 47770__SBML_DOTXSBML_DOT__peg_._2023 or 47770__SBML_DOTXSBML_DOT__peg_._2028 or 47770__SBML_DOTXSBML_DOT__peg_._2033 or 47770__SBML_DOTXSBML_DOT__peg_._398 or 47770__SBML_DOTXSBML_DOT__peg_._46

146. 6-phospho-beta-glucosidase (rxn09992_c)
   H2O + Salicin-6P -> D-glucose-6-phosphate + Saligenin  (cytosol)
   Genes: 47770__SBML_DOTXSBML_DOT__peg_._2023 or 47770__SBML_DOTXSBML_DOT__peg_._2028 or 47770__SBML_DOTXSBML_DOT__peg_._2033 or 47770__SBML_DOTXSBML_DOT__peg_._398 or 47770__SBML_DOTXSBML_DOT__peg_._46

147. citrate oxaloacetate-lyase (forming acetate from the pro-S carboxymethyl group of citrate) (rxn00265_c), EC 4.1.3.6
   Citrate <-> Acetate + Oxaloacetate  (cytosol)
   Genes: 47770__SBML_DOTXSBML_DOT__peg_._650 or 47770__SBML_DOTXSBML_DOT__peg_._651 or 47770__SBML_DOTXSBML_DOT__peg_._649

148. ATP:erythritol 4-phosphotransferase (rxn01754_c), EC 2.7.1.27
   ATP + Phycite <-> ADP + D-Erythritol 4-phosphate  (cytosol)
   Genes: 47770__SBML_DOTXSBML_DOT__peg_._809

149. rxn04132 (rxn04132_c)
   H2O + 5-Hydroxyisourate -> CO2 + H+ + (R)-Allantoin  (cytosol)

150. L-Lactate dehydrogenase (menaquinone) (rxn08793_c), EC 1.1.2.3
   L-Lactate + Menaquinone 8 -> Pyruvate + Menaquinol 8  (cytosol)
   Genes: 47770__SBML_DOTXSBML_DOT__peg_._1070 or 47770__SBML_DOTXSBML_DOT__peg_._1373 or 47770__SBML_DOTXSBML_DOT__peg_._608 or 47770__SBML_DOTXSBML_DOT__peg_._643

151. anteisopentadecanoyl-lipoteichoic acid synthesis (n=24), linked, unsubstituted (rxn10296_c), EC 2.7.8.12
   24 CDPglycerol + Diglucosyl-1,2 dianteisopentadecanoylglycerol <-> 24 CMP + 24 H+ + Anteisopentadecanoyllipoteichoic acid (n=24), linked, unsubstituted  (cytosol)
   Genes: 47770__SBML_DOTXSBML_DOT__peg_._231

152. anteisopentadecanoyl-lipoteichoic acid synthesis (n=24), linked, glucose substituted (rxn10305_c), EC 2.4.1.52
   24 UDP-glucose + Anteisopentadecanoyllipoteichoic acid (n=24), linked, unsubstituted <-> 24 UDP + Anteisopentadecanoyllipoteichoic acid (n=24), linked, glucose substituted  (cytosol)
   Genes: 47770__SBML_DOTXSBML_DOT__peg_._235

153. anteisopentadecanoyl-lipoteichoic acid synthesis (n=24), unlinked, D-alanine substituted (rxn10323_c)
   24 ATP + 24 D-Alanine + Anteisopentadecanoyllipoteichoic acid (n=24), linked, unsubstituted -> 24 PPi + 24 AMP + 47 H+ + Anteisopentadecanoyllipoteichoic acid (n=24), linked, D-alanine substituted  (cytosol)
   Genes: 47770__SBML_DOTXSBML_DOT__peg_._703

154. ATP:protein-L-histidine N(pi)-phosphotransferase (rxn06197_c), EC 2.7.13.1
   ATP + Protein histidine <-> ADP + H+ + Protein N-pros-phosphohistidine  (cytosol)
   Genes: 47770__SBML_DOTXSBML_DOT__peg_._413 or 47770__SBML_DOTXSBML_DOT__peg_._812 or 47770__SBML_DOTXSBML_DOT__peg_._908

155. CDP-diacylglycerol synthetase (n-C18:1) (rxn08312_c), EC 2.7.7.41
   CTP + 1,2-dioctadec-11-enoyl-sn-glycerol 3-phosphate <-> PPi + H+ + CDP-1,2-dioctadec-11-enoylglycerol  (cytosol)
   Genes: 47770__SBML_DOTXSBML_DOT__peg_._1744

156. rxn06750 (rxn06750_c), EC 2.4.99.8
   CMP-N-acetylneuraminate + GM2 <-> CMP + H+ + GD2  (cytosol)
   Genes: 47770__SBML_DOTXSBML_DOT__peg_._1519

157. malonate carboxy-lyase (biotin-independent/biotin-dependent) (rxn12206_c), EC 4.1.1.88, 4.1.1.89
   H+ + Malonate -> CO2 + Acetate  (cytosol)
   Genes: 47770__SBML_DOTXSBML_DOT__peg_._39 and 47770__SBML_DOTXSBML_DOT__peg_._41 and 47770__SBML_DOTXSBML_DOT__peg_._41

158. CDP-diacylglycerol synthetase (n-C16:0) (rxn08309_c), EC 2.7.7.41
   CTP + 1,2-dihexadecanoyl-sn-glycerol 3-phosphate <-> PPi + H+ + CDP-1,2-dihexadecanoylglycerol  (cytosol)
   Genes: 47770__SBML_DOTXSBML_DOT__peg_._1744

159. [Protein]-L-serine epimerase (rxn06870_c), EC 5.1.1.16
   Protein serine <-> [Protein]-D-serine  (cytosol)
   Genes: 47770__SBML_DOTXSBML_DOT__peg_._553

160. ADP:D-ribose-5-phosphate adenylyltransferase (rxn00773_c), EC 2.7.7.35
   ADP + ribose-5-phosphate <-> Phosphate + ADPribose  (cytosol)
   Genes: 47770__SBML_DOTXSBML_DOT__peg_._237

161. isopentadecanoyl-lipoteichoic acid synthesis (n=24), linked, unsubstituted (rxn10295_c), EC 2.7.8.12
   24 CDPglycerol + Diglucosyl-1,2 diisopentadecanoylglycerol <-> 24 CMP + 24 H+ + Isopentadecanoyllipoteichoic acid (n=24), linked, unsubstituted  (cytosol)
   Genes: 47770__SBML_DOTXSBML_DOT__peg_._231

162. isopentadecanoyl-lipoteichoic acid synthesis (n=24), linked, glucose substituted (rxn10304_c), EC 2.4.1.52
   24 UDP-glucose + Isopentadecanoyllipoteichoic acid (n=24), linked, unsubstituted <-> 24 UDP + Isopentadecanoyllipoteichoic acid (n=24), linked, glucose substituted  (cytosol)
   Genes: 47770__SBML_DOTXSBML_DOT__peg_._235

163. isopentadecanoyl-lipoteichoic acid synthesis (n=24), unlinked, D-alanine substituted (rxn10322_c)
   24 ATP + 24 D-Alanine + Isopentadecanoyllipoteichoic acid (n=24), linked, unsubstituted -> 24 PPi + 24 AMP + 48 H+ + Isopentadecanoyllipoteichoic acid (n=24), linked, D-alanine substituted  (cytosol)
   Genes: 47770__SBML_DOTXSBML_DOT__peg_._703

164. CMP-N-acetylneuraminate:alpha-N-acetylneuraminyl-2,3-beta-D-galactoside alpha-2,8-N-acetylneuraminyltransferase (rxn06728_c), EC 2.4.99.8
   CMP-N-acetylneuraminate + alpha-N-Acetylneuraminyl-2,3-beta-D-galactosyl-R <-> CMP + H+ + alpha-N-Acetylneuraminyl-2,8-alpha-N-acetylneuraminyl-2,3-beta-D- galactosyl-R  (cytosol)
   Genes: 47770__SBML_DOTXSBML_DOT__peg_._1519

165. Lysolecithin 2,3-acylmutase (rxn02391_c), EC 5.4.1.1
   3-Lysolecithin <-> 2-Lysolecithin  (cytosol)
   Genes: 47770__SBML_DOTXSBML_DOT__peg_._390

166. isopentadecanoyl-phosphatidate cytidylyltransferase (rxn10223_c), EC 2.7.7.41
   CTP + 1,2-diisopentadecanoyl-sn-glycerol 3-phosphate <-> PPi + H+ + CDP-1,2-diisopentadecanoylglycerol  (cytosol)
   Genes: 47770__SBML_DOTXSBML_DOT__peg_._1744

167. Dihydrolipoamide:NAD+ oxidoreductase (rxn01241_c), EC 1.8.1.4
   NAD + Dihydrolipoamide <-> NADH + H+ + Lipoamide  (cytosol)
   Genes: 47770__SBML_DOTXSBML_DOT__peg_._1720

168. 6-phospho-beta-D-glucosyl-(1->4)-D-glucose 6-phosphoglucohydrolase (rxn00608_c), EC 3.2.1.86
   H2O + cellobiose 6-phoshate -> D-Glucose + D-glucose-6-phosphate  (cytosol)
   Genes: (47770__SBML_DOTXSBML_DOT__peg_._2023 or 47770__SBML_DOTXSBML_DOT__peg_._2028 or 47770__SBML_DOTXSBML_DOT__peg_._2033 or 47770__SBML_DOTXSBML_DOT__peg_._398 or 47770__SBML_DOTXSBML_DOT__peg_._46) or (47770__SBML_DOTXSBML_DOT__peg_._2023 or 47770__SBML_DOTXSBML_DOT__peg_._2028 or 47770__SBML_DOTXSBML_DOT__peg_._2033 or 47770__SBML_DOTXSBML_DOT__peg_._398 or 47770__SBML_DOTXSBML_DOT__peg_._46)

169. myristoyl-lipoteichoic acid synthesis (n=24), linked, unsubstituted (rxn10290_c), EC 2.7.8.12
   24 CDPglycerol + Diglucosyl-1,2 dimyristoylglycerol <-> 24 CMP + 24 H+ + Myristoyllipoteichoic acid (n=24), linked, unsubstituted  (cytosol)
   Genes: 47770__SBML_DOTXSBML_DOT__peg_._231

170. myristoyl-lipoteichoic acid synthesis (n=24), unlinked, D-alanine substituted (rxn10317_c)
   24 ATP + 24 D-Alanine + Myristoyllipoteichoic acid (n=24), linked, unsubstituted -> 24 PPi + 24 AMP + 50 H+ + Myristoyllipoteichoic acid (n=24), linked, D-alanine substituted  (cytosol)
   Genes: 47770__SBML_DOTXSBML_DOT__peg_._703

171. myristoyl-lipoteichoic acid synthesis (n=24), linked, glucose substituted (rxn10299_c), EC 2.4.1.52
   24 UDP-glucose + Myristoyllipoteichoic acid (n=24), linked, unsubstituted <-> 24 UDP + Myristoyllipoteichoic acid (n=24), linked, glucose substituted  (cytosol)
   Genes: 47770__SBML_DOTXSBML_DOT__peg_._235

172. Undecaprenyl-diphospho-N-acetylmuramoyl-(N-acetylglucosamine)- (rxn03409_c), EC 6.3.1.2
   ATP + NH3 + Undecaprenyl-diphospho-N-acetylmuramoyl--N-acetylglucosamine-L-ala-D-glu-meso-2-6-diaminopimeloyl-D-ala-D-ala -> ADP + Phosphate + H+ + Undecaprenyl-diphospho-N-acetylmuramoyl-(N-acetylglucosamine)-L-alanyl-D-glutaminyl-meso-2,6-diaminopimeloyl-D-alanyl-D-alanine  (cytosol)
   Genes: 47770__SBML_DOTXSBML_DOT__peg_._1638

173. CDP-glycerol:poly(glycerophosphate) glycerophosphotransferase (rxn10192_c), EC 2.7.8.12
   45 CDPglycerol + N-Acetyl-beta-D-mannosaminyl-1,4-N-acetyl-D- glucosaminyldiphosphoundecaprenol <-> 45 CMP + 45 H+ + Prenol-45n teichoic acid  (cytosol)
   Genes: 47770__SBML_DOTXSBML_DOT__peg_._231 and 47770__SBML_DOTXSBML_DOT__peg_._231

174. Poly(glycerol-phosphate) alpha-glucosyltransferase (rxn10193_c), EC 2.4.1.52
   45 UDP-glucose + Prenol-45n teichoic acid <-> 45 UDP + Prenol-45n teichoic acid-glucose substituted  (cytosol)
   Genes: 47770__SBML_DOTXSBML_DOT__peg_._235

175. D-alanine-poly(phosphoribitol) ligase (rxn10191_c), EC 6.1.1.13
   45 ATP + 45 D-Alanine + Prenol-45n teichoic acid -> 45 PPi + 45 AMP + 90 H+ + Prenol-45n teichoic acid-alanine substituted  (cytosol)
   Genes: 47770__SBML_DOTXSBML_DOT__peg_._703 and 47770__SBML_DOTXSBML_DOT__peg_._705 and 47770__SBML_DOTXSBML_DOT__peg_._706

176. adenylate kinase (Inorganic triphosphate) (rxn10052_c)
   AMP + Triphosphate <-> ADP + PPi  (cytosol)
   Genes: 47770__SBML_DOTXSBML_DOT__peg_._1028

177. rxn04133 (rxn04133_c)
   H2O + 5-Hydroxyisourate -> CO2 + H+ + Allantoin  (cytosol)

178. palmitoyl-lipoteichoic acid synthesis (n=24), linked, unsubstituted (rxn10289_c), EC 2.7.8.12
   24 CDPglycerol + Diglucosyl-1,2 dipalmitoylglycerol <-> 24 CMP + 24 H+ + Palmitoyllipoteichoic acid (n=24), linked, unsubstituted  (cytosol)
   Genes: 47770__SBML_DOTXSBML_DOT__peg_._231

179. palmitoyl-lipoteichoic acid synthesis (n=24), linked, glucose substituted (rxn10298_c), EC 2.4.1.52
   24 UDP-glucose + Palmitoyllipoteichoic acid (n=24), linked, unsubstituted <-> 24 UDP + Palmitoyllipoteichoic acid (n=24), linked, glucose substituted  (cytosol)
   Genes: 47770__SBML_DOTXSBML_DOT__peg_._235

180. palmitoyl-lipoteichoic acid synthesis (n=24), unlinked, D-alanine substituted (rxn10316_c)
   24 ATP + 24 D-Alanine + Palmitoyllipoteichoic acid (n=24), linked, unsubstituted -> 24 PPi + 24 AMP + 48 H+ + Palmitoyllipoteichoic acid (n=24), linked, D-alanine substituted  (cytosol)
   Genes: 47770__SBML_DOTXSBML_DOT__peg_._703

181. hydrogen peroxide reductase (thioredoxin) (rxn09296_c), EC 1.11.1.-
   H2O2 + trdrd -> 2 H2O + trdox  (cytosol)
   Genes: Thioredoxin

182. CDP-diacylglycerol synthetase (n-C14:0) (rxn08307_c), EC 2.7.7.41
   CTP + 1,2-ditetradecanoyl-sn-glycerol 3-phosphate <-> PPi + H+ + CDP-1,2-ditetradecanoylglycerol  (cytosol)
   Genes: 47770__SBML_DOTXSBML_DOT__peg_._1744

183. precorrin-5 C1-methyltransferase (rxn04049_c), EC 2.1.1.-
   S-Adenosyl-homocysteine + H+ + Acetaldehyde + Cobalt-precorrin 6 -> H2O + S-Adenosyl-L-methionine + Cobalt-precorrin 5  (cytosol)

184. Adenosine 3',5'-bisphosphate 3'-phosphohydrolase (rxn00137_c), EC 3.1.3.7
   H2O + Adenosine 3-5-bisphosphate -> Phosphate + AMP  (cytosol)

185. Lysophospholipase L1 (2-acylglycerophosphoglycerol, n-C18:0) (periplasm) (rxn08815_c), EC 3.1.1.5
   H+ + ocdca + Glycerophosphoglycerol -> H2O + 1-Acyl-sn-glycero-3-phosphoglycerol octadecanoyl  (cytosol)

186. Phospholipase A2 (phosphatidylglycerol, n-C18:0) (periplasm) (rxn09163_c), EC 3.1.1.4
   H+ + ocdca + 1-Acyl-sn-glycero-3-phosphoglycerol octadecanoyl -> H2O + Phosphatidylglycerol dioctadecanoyl  (cytosol)

187. stearoyl-cardiolipin synthase (rxn10336_c)
   2 Phosphatidylglycerol dioctadecanoyl -> Glycerol + Stearoylcardiolipin (B. subtilis)  (cytosol)

188. cob(II)yrinic acid a,c-diamide reductase (rxn10482_c)
   NAD + H+ + 2 Cob(I)yrinate diamide -> NADH + 2 Cob(II)yrinate diamide  (cytosol)

189. TECA4S (rxn10197_c)
   H2O + 30 UDP-glucose + 30 UDP-N-acetyl-D-galactosamine -> 30 UDP + 30 H+ + 30 UMP + tcam  (cytosol)

190. 2-octaprenyl-6-methoxyphenol hydroxylase (rxn12224_c)
   O2 + 2-Octaprenyl-6-methoxyphenol -> H2O + 2-Octaprenyl-6-methoxy-1,4-benzoquinone  (cytosol)

191. 2-octaprenylphenol hydroxylase (rxn12225_c)
   O2 + 2 2-Octaprenylphenol -> 2 2-Octaprenyl-6-hydroxyphenol  (cytosol)

192. Lysophospholipase L2 (2-acylglycerophosphoethanolamine, n-C18:0) (rxn08843_c), EC 3.1.1.5
   H+ + Glycerophosphoethanolamine + ocdca -> H2O + 2-Acyl-sn-glycero-3-phosphoethanolamine (n-C18:0)  (cytosol)

193. Phospholipase A1 (phosphatidylethanolamine, n-C18:0) (periplasm) (rxn09135_c), EC 3.1.1.32
   H+ + ocdca + 2-Acyl-sn-glycero-3-phosphoethanolamine (n-C18:0) -> H2O + phosphatidylethanolamine dioctadecanoyl  (cytosol)

194. trans-hexaprenyltranstransferase (rxn03891_c), EC 2.5.1.-, 2.5.1.30
   Isopentenyldiphosphate + all-trans-Hexaprenyl diphosphate -> PPi + H+ + all-trans-Heptaprenyl diphosphate  (cytosol)

195. rxn12008 (rxn12008_c), EC 2.5.1.-
   Isopentenyldiphosphate + all-trans-Heptaprenyl diphosphate -> PPi + H+ + Farnesylfarnesylgeraniol  (cytosol)

196. S-adenosylmethione:2-demthylmenaquinone methyltransferase (menaquinone 7) (rxn13661_c)
   S-Adenosyl-homocysteine + H+ + Menaquinone 7 -> S-Adenosyl-L-methionine + 2dmmq7  (cytosol)

197. 1,4-dihydroxy-2-naphthoate octaprenyltransferase (rxn05267_c)
   NADH + CO2 + PPi + H+ + 2dmmq7 -> NAD + 1-4-Dihydroxy-2-naphthoate + all-trans-Heptaprenyl diphosphate  (cytosol)

198. Cobalt-precorrin-2 C(20)-methyltransferase (rxn04046_c), EC 2.1.1.151
   S-Adenosyl-homocysteine + Cobalt-precorrin 3 -> S-Adenosyl-L-methionine + 2 H+ + Cobalt-precorrin 2  (cytosol)

199. precorrin-6Y C5,15-methyltransferase (decarboxylating) (rxn04051_c), EC 2.1.1.132
   CO2 + 2 S-Adenosyl-homocysteine + H+ + Cobalt-precorrin 8 -> 2 S-Adenosyl-L-methionine + Cobalt-precorrin 6B  (cytosol)

200. 5-methyl-3-oxo-hexanoyl-ACP:NADP+ oxidoreductase (rxn05385_c), EC 1.1.1.0
   NADPH + H+ + 5-methyl-3-oxo-hexanoyl-ACP -> NADP + 5-methyl-3-hydroxy-hexanoyl-ACP  (cytosol)

201. 5-methyl-3-hydroxy-hexanoyl-ACP hydro-lyase (rxn05386_c), EC 4.2.1.0
   5-methyl-3-hydroxy-hexanoyl-ACP -> H2O + 5-methyl-trans-hex-2-enoyl-ACP  (cytosol)

202. 5-methyl-trans-hex-2-enoyl-ACP:NADP+ oxidoreductase (A-specific) (rxn05387_c), EC 1.3.1.0
   NADPH + H+ + 5-methyl-trans-hex-2-enoyl-ACP -> NADP + 5-methyl-hexanoyl-ACP  (cytosol)

203. 5-methyl-hexanoyl-ACP:malonyl-[acyl-carrier-protein] C-acyltransferase (decarboxylating) (rxn05388_c), EC 2.3.1.0
   Malonyl-acyl-carrierprotein- + 5-methyl-hexanoyl-ACP -> CO2 + ACP + 7-methyl-3-oxo-octanoyl-ACP  (cytosol)

204. 2-methylbutanoyl-CoA:[acyl-carrier-protein] transferase (rxn05358_c), EC 2.3.1.0
   2-Methylbutyryl-CoA + ACP -> CoA + H+ + 2-methylbutyryl-ACP  (cytosol)

205. 4-methyl-3-oxo-hexanoyl-ACP:malonyl-[acyl-carrier-protein] C-acyltransferase (decarboxylating) (rxn05359_c), EC 2.3.1.0
   Malonyl-acyl-carrierprotein- + 2-methylbutyryl-ACP -> CO2 + ACP + 4-methyl-3-oxo-hexanoyl-ACP  (cytosol)

206. 3-methylbutanoyl-CoA:[acyl-carrier-protein] transferase (rxn05383_c), EC 2.3.1.0
   Isovaleryl-CoA + ACP -> CoA + H+ + isovaleryl-ACP  (cytosol)

207. 3-methylbutanoyl-ACP:malonyl-[acyl-carrier-protein] C-acyltransferase (decarboxylating) (rxn05384_c), EC 2.3.1.0
   Malonyl-acyl-carrierprotein- + isovaleryl-ACP -> CO2 + ACP + 5-methyl-3-oxo-hexanoyl-ACP  (cytosol)

208. Fatty acid biosynthesis (n-C18:0) (rxn10954_c)
   8 H2O + 16 NADP + 7 CO2 + 7 ACP + Octadecanoyl-ACP -> 16 NADPH + 15 H+ + Acetoacetyl-ACP + 7 Malonyl-acyl-carrierprotein-  (cytosol)

209. 6-methyl-octanoyl-ACP:malonyl-[acyl-carrier-protein] C-acyltransferase (decarboxylating) (rxn05367_c), EC 2.3.1.0
   Malonyl-acyl-carrierprotein- + 6-methyl-octanoyl-ACP -> CO2 + ACP + 8-methyl-3-oxo-decanoyl-ACP  (cytosol)

210. 8-methyl-3-oxo-decanoyl-ACP:NADP+ oxidoreductase (rxn05368_c), EC 1.1.1.0
   NADPH + H+ + 8-methyl-3-oxo-decanoyl-ACP -> NADP + 8-methyl-3-hydroxy-decanoyl-ACP  (cytosol)

211. 8-methyl-3-hydroxy-decanoyl-ACP hydro-lyase (rxn05369_c), EC 4.2.1.0
   8-methyl-3-hydroxy-decanoyl-ACP -> H2O + 8-methyl-trans-dec-2-enoyl-ACP  (cytosol)

212. 8-methyl-trans-dec-2-enoyl-ACP:NADP+ oxidoreductase (A-specific) (rxn05370_c), EC 1.3.1.0
   NADPH + H+ + 8-methyl-trans-dec-2-enoyl-ACP -> NADP + 8-methyl-decanoyl-ACP  (cytosol)

213. 8-methyl-decanoyl-ACP:malonyl-[acyl-carrier-protein] C-acyltransferase (decarboxylating) (rxn05371_c), EC 2.3.1.0
   Malonyl-acyl-carrierprotein- + 8-methyl-decanoyl-ACP -> CO2 + ACP + 10-methyl-3-oxo-dodecanoyl-ACP  (cytosol)

214. 10-methyl-3-oxo-dodecanoyl-ACP:NADP+ oxidoreductase (rxn05372_c), EC 1.1.1.0
   NADPH + H+ + 10-methyl-3-oxo-dodecanoyl-ACP -> NADP + 10-methyl-3-hydroxy-dodecanoyl-ACP  (cytosol)

215. 10-methyl-3-hydroxy-dodecanoyl-ACP hydro-lyase (rxn05373_c), EC 4.2.1.0
   10-methyl-3-hydroxy-dodecanoyl-ACP -> H2O + 10-methyl-trans-dodec-2-enoyl-ACP  (cytosol)

216. 10-methyl-trans-dodec-2-enoyl-ACP:NADP+ oxidoreductase (A-specific) (rxn05374_c), EC 1.3.1.0
   NADPH + H+ + 10-methyl-trans-dodec-2-enoyl-ACP -> NADP + 10-methyl-dodecanoyl-ACP  (cytosol)

217. 10-methyl-dodecanoyl-ACP:malonyl-[acyl-carrier-protein] C-acyltransferase (decarboxylating) (rxn05375_c), EC 2.3.1.0
   Malonyl-acyl-carrierprotein- + 10-methyl-dodecanoyl-ACP -> CO2 + ACP + 12-methyl-3-oxo-tetra-decanoyl-ACP  (cytosol)

218. 12-methyl-3-oxo-tetra-decanoyl-ACP:NADP+ oxidoreductase (rxn05376_c), EC 1.1.1.0
   NADPH + H+ + 12-methyl-3-oxo-tetra-decanoyl-ACP -> NADP + 12-methyl-3-hydroxy-tetra-decanoyl-ACP  (cytosol)

219. 12-methyl-3-hydroxy-tetra-decanoyl-ACP hydro-lyase (rxn05377_c), EC 4.2.1.0
   12-methyl-3-hydroxy-tetra-decanoyl-ACP -> H2O + 12-methyl-trans-tetra-dec-2-enoyl-ACP  (cytosol)

220. 12-methyl-trans-tetra-dec-2-enoyl-ACP:NADP+ oxidoreductase (A-specific) (rxn05378_c), EC 1.3.1.0
   NADPH + H+ + 12-methyl-trans-tetra-dec-2-enoyl-ACP -> NADP + 12-methyl-tetra-decanoyl-ACP  (cytosol)

221. 12-methyl-tetra-decanoyl-ACP:malonyl-[acyl-carrier-protein] C-acyltransferase (decarboxylating) (rxn05379_c), EC 2.3.1.0
   Malonyl-acyl-carrierprotein- + 12-methyl-tetra-decanoyl-ACP -> CO2 + ACP + 14-methyl-3-oxo-hexa-decanoyl-ACP  (cytosol)

222. 14-methyl-3-oxo-hexa-decanoyl-ACP:NADP+ oxidoreductase (rxn05380_c), EC 1.1.1.0
   NADPH + H+ + 14-methyl-3-oxo-hexa-decanoyl-ACP -> NADP + 14-methyl-3-hydroxy-hexa-decanoyl-ACP  (cytosol)

223. 14-methyl-3-hydroxy-hexa-decanoyl-ACP hydro-lyase (rxn05381_c), EC 4.2.1.0
   14-methyl-3-hydroxy-hexa-decanoyl-ACP -> H2O + 14-methyl-trans-hexa-dec-2-enoyl-ACP  (cytosol)

224. 14-methyl-trans-hexa-dec-2-enoyl-ACP:NADP+ oxidoreductase (A-specific) (rxn05382_c), EC 1.3.1.0
   NADPH + H+ + 14-methyl-trans-hexa-dec-2-enoyl-ACP -> NADP + 14-methyl-hexa-decanoyl-ACP  (cytosol)

225. 14-methyl-hexa-decanoyl-ACP:[acyl-carrier-protein] transferase (rxn05452_c), EC 2.3.1.0
   CoA + 2 H+ + 14-methyl-hexa-decanoyl-ACP -> fa12coa + ACP  (cytosol)

226. 4-methyl-hexanoyl-ACP:malonyl-[acyl-carrier-protein] C-acyltransferase (decarboxylating) (rxn05363_c), EC 2.3.1.0
   Malonyl-acyl-carrierprotein- + 4-methyl-hexanoyl-ACP -> CO2 + ACP + 6-methyl-3-oxo-octanoyl-ACP  (cytosol)

227. 6-methyl-3-oxo-octanoyl-ACP:NADP+ oxidoreductase (rxn05364_c), EC 1.1.1.0
   NADPH + H+ + 6-methyl-3-oxo-octanoyl-ACP -> NADP + 6-methyl-3-hydroxy-octanoyl-ACP  (cytosol)

228. 6-methyl-3-hydroxy-octanoyl-ACP hydro-lyase (rxn05365_c), EC 4.2.1.0
   6-methyl-3-hydroxy-octanoyl-ACP -> H2O + 6-methyl-trans-oct-2-enoyl-ACP  (cytosol)

229. 6-methyl-trans-oct-2-enoyl-ACP:NADP+ oxidoreductase (A-specific) (rxn05366_c), EC 1.3.1.0
   NADPH + H+ + 6-methyl-trans-oct-2-enoyl-ACP -> NADP + 6-methyl-octanoyl-ACP  (cytosol)

230. 13-methyl-tetra-decanoyl-ACP:malonyl-[acyl-carrier-protein] C-acyltransferase (decarboxylating) (rxn05404_c), EC 2.3.1.0
   Malonyl-acyl-carrierprotein- + 13-methyl-tetra-decanoyl-ACP -> CO2 + ACP + 15-methyl-3-oxo-hexa-decanoyl-ACP  (cytosol)

231. 15-methyl-3-oxo-hexa-decanoyl-ACP:NADP+ oxidoreductase (rxn05405_c), EC 1.1.1.0
   NADPH + H+ + 15-methyl-3-oxo-hexa-decanoyl-ACP -> NADP + 15-methyl-3-hydroxy-hexa-decanoyl-ACP  (cytosol)

232. 15-methyl-3-hydroxy-hexa-decanoyl-ACP hydro-lyase (rxn05406_c), EC 4.2.1.0
   15-methyl-3-hydroxy-hexa-decanoyl-ACP -> H2O + 15-methyl-trans-hexa-dec-2-enoyl-ACP  (cytosol)

233. 15-methyl-trans-hexa-dec-2-enoyl-ACP:NADP+ oxidoreductase (A-specific) (rxn05407_c), EC 1.3.1.0
   NADPH + H+ + 15-methyl-trans-hexa-dec-2-enoyl-ACP -> NADP + 15-methyl-hexa-decanoyl-ACP  (cytosol)

234. 15-methyl-hexa-decanoyl-ACP:[acyl-carrier-protein] transferase (rxn05454_c), EC 2.3.1.0
   CoA + 2 H+ + 15-methyl-hexa-decanoyl-ACP -> fa11coa + ACP  (cytosol)

235. 11-methyl-dodecanoyl-ACP:malonyl-[acyl-carrier-protein] C-acyltransferase (decarboxylating) (rxn05400_c), EC 2.3.1.0
   Malonyl-acyl-carrierprotein- + 11-methyl-dodecanoyl-ACP -> CO2 + ACP + 13-methyl-3-oxo-tetra-decanoyl-ACP  (cytosol)

236. 13-methyl-3-oxo-tetra-decanoyl-ACP:NADP+ oxidoreductase (rxn05401_c), EC 1.1.1.0
   NADPH + H+ + 13-methyl-3-oxo-tetra-decanoyl-ACP -> NADP + 13-methyl-3-hydroxy-tetra-decanoyl-ACP  (cytosol)

237. 13-methyl-3-hydroxy-tetra-decanoyl-ACP hydro-lyase (rxn05402_c), EC 4.2.1.0
   13-methyl-3-hydroxy-tetra-decanoyl-ACP -> H2O + 13-methyl-trans-tetra-dec-2-enoyl-ACP  (cytosol)

238. 13-methyl-trans-tetra-dec-2-enoyl-ACP:NADP+ oxidoreductase (A-specific) (rxn05403_c), EC 1.3.1.0
   NADPH + H+ + 13-methyl-trans-tetra-dec-2-enoyl-ACP -> NADP + 13-methyl-tetra-decanoyl-ACP  (cytosol)

239. 7-methyl-octanoyl-ACP:malonyl-[acyl-carrier-protein] C-acyltransferase (decarboxylating) (rxn05392_c), EC 2.3.1.0
   Malonyl-acyl-carrierprotein- + 7-methyl-octanoyl-ACP -> CO2 + ACP + 9-methyl-3-oxo-decanoyl-ACP  (cytosol)

240. 9-methyl-3-oxo-decanoyl-ACP:NADP+ oxidoreductase (rxn05393_c), EC 1.1.1.0
   NADPH + H+ + 9-methyl-3-oxo-decanoyl-ACP -> NADP + 9-methyl-3-hydroxy-decanoyl-ACP  (cytosol)

241. 9-methyl-3-hydroxy-decanoyl-ACP hydro-lyase (rxn05394_c), EC 4.2.1.0
   9-methyl-3-hydroxy-decanoyl-ACP -> H2O + 9-methyl-trans-dec-2-enoyl-ACP  (cytosol)

242. 9-methyl-trans-dec-2-enoyl-ACP:NADP+ oxidoreductase (A-specific) (rxn05395_c), EC 1.3.1.0
   NADPH + H+ + 9-methyl-trans-dec-2-enoyl-ACP -> NADP + 9-methyl-decanoyl-ACP  (cytosol)

243. 9-methyl-decanoyl-ACP:malonyl-[acyl-carrier-protein] C-acyltransferase (decarboxylating) (rxn05396_c), EC 2.3.1.0
   Malonyl-acyl-carrierprotein- + 9-methyl-decanoyl-ACP -> CO2 + ACP + 11-methyl-3-oxo-dodecanoyl-ACP  (cytosol)

244. 11-methyl-3-oxo-dodecanoyl-ACP:NADP+ oxidoreductase (rxn05397_c), EC 1.1.1.0
   NADPH + H+ + 11-methyl-3-oxo-dodecanoyl-ACP -> NADP + 11-methyl-3-hydroxy-dodecanoyl-ACP  (cytosol)

245. 11-methyl-3-hydroxy-dodecanoyl-ACP hydro-lyase (rxn05398_c), EC 4.2.1.0
   11-methyl-3-hydroxy-dodecanoyl-ACP -> H2O + 11-methyl-trans-dodec-2-enoyl-ACP  (cytosol)

246. 11-methyl-trans-dodec-2-enoyl-ACP:NADP+ oxidoreductase (A-specific) (rxn05399_c), EC 1.3.1.0
   NADPH + H+ + 11-methyl-trans-dodec-2-enoyl-ACP -> NADP + 11-methyl-dodecanoyl-ACP  (cytosol)

247. 4-methyl-3-oxo-hexanoyl-ACP:NADP+ oxidoreductase (rxn05360_c), EC 1.1.1.0
   NADPH + H+ + 4-methyl-3-oxo-hexanoyl-ACP -> NADP + 4-methyl-3-hydroxy-hexanoyl-ACP  (cytosol)

248. 4-methyl-3-hydroxy-hexanoyl-ACP hydro-lyase (rxn05361_c), EC 4.2.1.0
   4-methyl-3-hydroxy-hexanoyl-ACP -> H2O + 4-methyl-trans-hex-2-enoyl-ACP  (cytosol)

249. 4-methyl-trans-hex-2-enoyl-ACP:NADP+ oxidoreductase (A-specific) (rxn05362_c), EC 1.3.1.0
   NADPH + H+ + 4-methyl-trans-hex-2-enoyl-ACP -> NADP + 4-methyl-hexanoyl-ACP  (cytosol)

250. 7-methyl-3-oxo-octanoyl-ACP:NADP+ oxidoreductase (rxn05389_c), EC 1.1.1.0
   NADPH + H+ + 7-methyl-3-oxo-octanoyl-ACP -> NADP + 7-methyl-3-hydroxy-octanoyl-ACP  (cytosol)

251. 7-methyl-3-hydroxy-octanoyl-ACP hydro-lyase (rxn05390_c), EC 4.2.1.0
   7-methyl-3-hydroxy-octanoyl-ACP -> H2O + 7-methyl-trans-oct-2-enoyl-ACP  (cytosol)

252. 7-methyl-trans-oct-2-enoyl-ACP:NADP+ oxidoreductase (A-specific) (rxn05391_c), EC 1.3.1.0
   NADPH + H+ + 7-methyl-trans-oct-2-enoyl-ACP -> NADP + 7-methyl-octanoyl-ACP  (cytosol)